A KEGG organism pathway
Organism: Nocardioides panacis (Prokaryotes > Bacteria > Actinomycetota > Nocardioides) (part 4 of 7)
Projected from a reference pathway through KEGG orthologs, so not all of it need apply to this organism.

Reaction sequence 57
(3) Succinate semialdehyde <=> Succinate. Succinate semialdehyde + NAD+ + H2O <=> Succinate + NADH + H+ (R00713, EC 1.2.1.16). Catalysed by succinate-semialdehyde dehydrogenase / glutarate-semialdehyde dehydrogenase: KRR39_16195, KRR39_16795. Alternatively: Succinate semialdehyde + NADP+ + H2O <=> Succinate + NADPH + H+ (R00714, EC 1.2.1.16, 1.2.1.79). Catalysed by succinate-semialdehyde dehydrogenase / glutarate-semialdehyde dehydrogenase: KRR39_16195, KRR39_16795.

Reaction sequence 58 (genes listed for only part of it)
(1) UMP <=> UDP. ATP + UMP <=> ADP + UDP (R00158, EC 2.7.4.22). Catalysed by uridylate kinase: pyrH (KRR39_04520).
(2) UDP <=> UTP. ATP + UDP <=> ADP + UTP (R00156, EC 2.7.4.6). Catalysed by nucleoside-diphosphate kinase: ndk.
(3) UTP <=> CTP. Reaction R00571 or R00573. No gene is listed for this step.
(4) CTP <=> CDP. ATP + CDP <=> ADP + CTP (R00570, EC 2.7.4.6). Catalysed by nucleoside-diphosphate kinase: ndk.

Reaction sequence 59 (genes listed for only part of it)
(1) L-Histidine <=> Urocanate. L-Histidine <=> Urocanate + Ammonia (R01168, EC 4.3.1.3). Catalysed by histidine ammonia-lyase: KRR39_16885, hutH (KRR39_21650).
(2) Urocanate <=> 4-Imidazolone-5-propanoate. 4-Imidazolone-5-propanoate <=> Urocanate + H2O (R02914, EC 4.2.1.49). Catalysed by urocanate hydratase: KRR39_21655.
(3) 4-Imidazolone-5-propanoate <=> N-Formimino-L-glutamate. 4-Imidazolone-5-propanoate + H2O <=> N-Formimino-L-glutamate (R02288, EC 3.5.2.7). Catalysed by imidazolonepropionase: hutI (KRR39_21695).
(4) N-Formimino-L-glutamate <=> N-Formyl-L-glutamate. Reaction R02286. No gene is listed for this step.
(5) N-Formyl-L-glutamate <=> L-Glutamate. Reaction R00525. No gene is listed for this step.

Reaction sequence 60 (genes listed for only part of it)
(1) L-Aspartate <=> Iminoaspartate. Reaction R00481 or R07410 or R07407. No gene is listed for this step.
(2) Iminoaspartate <=> Quinolinate. Quinolinate + 2 H2O + Orthophosphate <=> Iminoaspartate + Glycerone phosphate (R04292, EC 2.5.1.72). Catalysed by quinolinate synthase: nadA (KRR39_12325).
(3) Quinolinate <=> Nicotinate D-ribonucleotide. Nicotinate D-ribonucleotide + Diphosphate + CO2 <=> Quinolinate + 5-Phospho-alpha-D-ribose 1-diphosphate (R03348, EC 2.4.2.19). Catalysed by nicotinate-nucleotide pyrophosphorylase (carboxylating): nadC (KRR39_17360).
(4) Nicotinate D-ribonucleotide <=> Deamino-NAD+. ATP + Nicotinate D-ribonucleotide <=> Diphosphate + Deamino-NAD+ (R03005, EC 2.7.7.1, 2.7.7.18). Catalysed by nicotinate-nucleotide adenylyltransferase: nadD (KRR39_13395); HTH-type transcriptional regulator, transcriptional repressor of NAD biosynthesis genes: KRR39_05490.
(5) Deamino-NAD+ <=> NAD+. Reaction R00189 or R00257. No gene is listed for this step.

Reaction sequence 61
(1) Propanoyl-CoA <=> (S)-Methylmalonyl-CoA. ATP + Propanoyl-CoA + HCO3- <=> ADP + Orthophosphate + (S)-Methylmalonyl-CoA (R01859, EC 6.4.1.3). Catalysed by acetyl-CoA/propionyl-CoA/long-chain acyl-CoA carboxylase, biotin carboxylase, biotin carboxyl carrier protein: KRR39_14820, KRR39_19650; acetyl-CoA/propionyl-CoA carboxylase carboxyl transferase subunit: KRR39_12715; propionyl-CoA/long-chain acyl-CoA carboxylase carboxyl transferase subunit: KRR39_14750.
(2) (S)-Methylmalonyl-CoA <=> (R)-Methylmalonyl-CoA. (R)-Methylmalonyl-CoA <=> (S)-Methylmalonyl-CoA (R02765, EC 5.1.99.1). Catalysed by methylmalonyl-CoA/ethylmalonyl-CoA epimerase: mce (KRR39_03730).
(3) (R)-Methylmalonyl-CoA <=> Succinyl-CoA (R00833, EC 5.4.99.2). Catalysed by methylmalonyl-CoA mutase, N-terminal domain: KRR39_15015.

Reaction sequence 62 (genes listed for only part of it)
(1) Sulfate <=> Adenylyl sulfate. ATP + Sulfate <=> Diphosphate + Adenylyl sulfate (R00529, EC 2.7.7.4). Catalysed by sulfate adenylyltransferase subunit 1: KRR39_22630; sulfate adenylyltransferase subunit 2: KRR39_22635; sulfate adenylyltransferase: cysC (KRR39_22680).
(2) Adenylyl sulfate <=> 3'-Phosphoadenylyl sulfate. Reaction R00509. No gene is listed for this step.
(3) 3'-Phosphoadenylyl sulfate <=> Sulfite. Thioredoxin + 3'-Phosphoadenylyl sulfate <=> Thioredoxin disulfide + Sulfite + Adenosine 3',5'-bisphosphate (R02021, EC 1.8.4.8). Catalysed by phosphoadenosine phosphosulfate reductase: KRR39_06090.
(4) Sulfite <=> Hydrogen sulfide. Hydrogen sulfide + 6 Oxidized ferredoxin + 3 H2O <=> Sulfite + 6 Reduced ferredoxin + 6 H+ (R00859, EC 1.8.7.1). Catalysed by sulfite reductase (ferredoxin): KRR39_06100.

Reaction sequence 63 (genes listed for only part of it)
(1) Pyruvate <=> (R)-2-Methylmalate. Reaction R07399. No gene is listed for this step.
(2) (R)-2-Methylmalate <=> 2-Methylmaleate. (R)-2-Methylmalate <=> 2-Methylmaleate + H2O (R03896, EC 4.2.1.35). Catalysed by 3-isopropylmalate/(R)-2-methylmalate dehydratase large subunit: leuC; 3-isopropylmalate/(R)-2-methylmalate dehydratase small subunit: leuD.
(3) 2-Methylmaleate <=> D-erythro-3-Methylmalate. 2-Methylmaleate + H2O <=> D-erythro-3-Methylmalate (R03898, EC 4.2.1.35). Catalysed by 3-isopropylmalate/(R)-2-methylmalate dehydratase large subunit: leuC; 3-isopropylmalate/(R)-2-methylmalate dehydratase small subunit: leuD.
(4) D-erythro-3-Methylmalate <=> 2-Oxobutanoate. 2-Oxobutanoate + CO2 + NADH + H+ <=> D-erythro-3-Methylmalate + NAD+ (R00994, EC 1.1.1.85). Catalysed by 3-isopropylmalate dehydrogenase: KRR39_04045.

Reaction sequence 64 (genes listed for only part of it)
(1) Glycine + Lipoylprotein <=> [Protein]-S8-aminomethyldihydrolipoyllysine + CO2. Reaction R03425. No gene is listed for this step.
(2) [Protein]-S8-aminomethyldihydrolipoyllysine + Tetrahydrofolate <=> Dihydrolipoylprotein + 5,10-Methylenetetrahydrofolate + Ammonia (R04125, EC 2.1.2.10). Catalysed by glycine cleavage system T protein (aminomethyltransferase): gcvT (KRR39_12405).
(3) Dihydrolipoylprotein <=> Lipoylprotein. Dihydrolipoylprotein + NAD+ <=> Lipoylprotein + NADH + H+ (R03815, EC 1.8.1.4). Catalysed by dihydrolipoyl dehydrogenase: lpdA.
(4) From the substrate of step 2: Glycine + Tetrahydrofolate <=> Ammonia + 5,10-Methylenetetrahydrofolate. Glycine + Tetrahydrofolate + NAD+ <=> 5,10-Methylenetetrahydrofolate + Ammonia + CO2 + NADH + H+ (R01221, EC 1.4.1.27). Catalysed by dihydrolipoyl dehydrogenase: lpdA; glycine cleavage system T protein (aminomethyltransferase): gcvT; glycine cleavage system H protein: gcvH (KRR39_08945).

Reaction sequence 65 (genes listed for only part of it)
(1) D-Galactose <=> alpha-D-Galactose (R10619, EC 5.1.3.3). Catalysed by aldose 1-epimerase: KRR39_01780, KRR39_11115, KRR39_19355.
(2) alpha-D-Galactose <=> alpha-D-Galactose 1-phosphate. ATP + alpha-D-Galactose <=> ADP + alpha-D-Galactose 1-phosphate (R01092, EC 2.7.1.6). Catalysed by galactokinase: galK (KRR39_07835).
(3) alpha-D-Galactose 1-phosphate + UDP-glucose <=> UDP-alpha-D-galactose + D-Glucose 1-phosphate. Reaction R00955. No gene is listed for this step.
(4) UDP-alpha-D-galactose <=> UDP-glucose. Reaction R00291 (galE, KRR39_17160), as in step 1 of reaction sequence 30.

Reaction sequence 66 (genes listed for only part of it)
(1) GMP <=> Guanosine. GMP + H2O <=> Guanosine + Orthophosphate (R01227, EC 3.1.3.5). Catalysed by 5'-nucleotidase: KRR39_20410; 5'-nucleotidase: KRR39_23590.
(2) Guanosine <=> Guanine. Guanosine + Orthophosphate <=> Guanine + alpha-D-Ribose 1-phosphate (R02147, EC 2.4.2.1). Catalysed by purine-nucleoside phosphorylase: KRR39_14870; purine-nucleoside phosphorylase: deoD; purine-nucleoside/S-methyl-5'-thioadenosine phosphorylase / adenosine deaminase: KRR39_11765.
(3) Guanine <=> Xanthine. Reaction R01676. No gene is listed for this step.
(4) Xanthine <=> Urate. Reaction R02103 (KRR39_05290, KRR39_05285, KRR39_05280), as in step 7 of reaction sequence 8.

Reaction sequence 67
(1) Starch <=> D-Glucose 1-phosphate. Starch + Orthophosphate <=> Amylose + D-Glucose 1-phosphate (R02111, EC 2.4.1.1). Catalysed by glycogen phosphorylase: glgP (KRR39_03820); 4-alpha-glucanotransferase: malQ (KRR39_08805).
(2) D-Glucose 1-phosphate <=> D-Glucose 6-phosphate (R08639, EC 5.4.2.2). Catalysed by phosphoglucomutase: pgm.

Further reactions
  Acetoacetyl-[acp] <=> (3R)-3-Hydroxybutanoyl-[acyl-carrier protein]. (3R)-3-Hydroxybutanoyl-[acyl-carrier protein] + NADP+ <=> Acetoacetyl-[acp] + NADPH + H+ (R04533, EC 1.1.1.100). Catalysed by 3-oxoacyl-[acyl-carrier protein] reductase: KRR39_05070, KRR39_06995, KRR39_07070, KRR39_07605, fabG (KRR39_07645), fabG (KRR39_14120).
  Butyryl-[acp] + Malonyl-[acyl-carrier protein] <=> 3-Oxohexanoyl-[acp]. Butyryl-[acp] + Malonyl-[acyl-carrier protein] <=> 3-Oxohexanoyl-[acp] + CO2 + Acyl-carrier protein (R04952, EC 2.3.1.179). Catalysed by 3-oxoacyl-[acyl-carrier-protein] synthase II: KRR39_12710.
  3-Oxohexanoyl-[acp] <=> (3R)-3-Hydroxyhexanoyl-[acyl-carrier protein]. (3R)-3-Hydroxyhexanoyl-[acyl-carrier protein] + NADP+ <=> 3-Oxohexanoyl-[acp] + NADPH + H+ (R04953, EC 1.1.1.100). Catalysed by 3-oxoacyl-[acyl-carrier protein] reductase: KRR39_05070, KRR39_06995, KRR39_07070, KRR39_07605, fabG.
  Hexanoyl-[acp] + Malonyl-[acyl-carrier protein] <=> 3-Oxooctanoyl-[acp]. Hexanoyl-[acp] + Malonyl-[acyl-carrier protein] <=> 3-Oxooctanoyl-[acp] + CO2 + Acyl-carrier protein (R04957, EC 2.3.1.179). Catalysed by 3-oxoacyl-[acyl-carrier-protein] synthase II: KRR39_12710.
  3-Oxooctanoyl-[acp] <=> (3R)-3-Hydroxyoctanoyl-[acyl-carrier protein]. (3R)-3-Hydroxyoctanoyl-[acyl-carrier protein] + NADP+ <=> 3-Oxooctanoyl-[acp] + NADPH + H+ (R04536, EC 1.1.1.100). Catalysed by 3-oxoacyl-[acyl-carrier protein] reductase: KRR39_05070, KRR39_06995, KRR39_07070, KRR39_07605, fabG.
  Octanoyl-[acp] + Malonyl-[acyl-carrier protein] <=> 3-Oxodecanoyl-[acp]. Octanoyl-[acp] + Malonyl-[acyl-carrier protein] <=> 3-Oxodecanoyl-[acp] + CO2 + Acyl-carrier protein (R04960, EC 2.3.1.179). Catalysed by 3-oxoacyl-[acyl-carrier-protein] synthase II: KRR39_12710.
  3-Oxodecanoyl-[acp] <=> (3R)-3-Hydroxydecanoyl-[acyl-carrier protein]. (3R)-3-Hydroxydecanoyl-[acyl-carrier protein] + NADP+ <=> 3-Oxodecanoyl-[acp] + NADPH (R04534, EC 1.1.1.100). Catalysed by 3-oxoacyl-[acyl-carrier protein] reductase: KRR39_05070, KRR39_06995, KRR39_07070, KRR39_07605, fabG.
  Decanoyl-[acp] + Malonyl-[acyl-carrier protein] <=> 3-Oxododecanoyl-[acp]. Decanoyl-[acp] + Malonyl-[acyl-carrier protein] <=> 3-Oxododecanoyl-[acp] + CO2 + Acyl-carrier protein (R04963, EC 2.3.1.179). Catalysed by 3-oxoacyl-[acyl-carrier-protein] synthase II: KRR39_12710.
  3-Oxododecanoyl-[acp] <=> (3R)-3-Hydroxydodecanoyl-[acyl-carrier protein]. (3R)-3-Hydroxydodecanoyl-[acyl-carrier protein] + NADP+ <=> 3-Oxododecanoyl-[acp] + NADPH + H+ (R04964, EC 1.1.1.100). Catalysed by 3-oxoacyl-[acyl-carrier protein] reductase: KRR39_05070, KRR39_06995, KRR39_07070, KRR39_07605, fabG.
  Dodecanoyl-[acyl-carrier protein] + Malonyl-[acyl-carrier protein] <=> 3-Oxotetradecanoyl-[acp]. Dodecanoyl-[acyl-carrier protein] + Malonyl-[acyl-carrier protein] <=> 3-Oxotetradecanoyl-[acp] + CO2 + Acyl-carrier protein (R04726, EC 2.3.1.179). Catalysed by 3-oxoacyl-[acyl-carrier-protein] synthase II: KRR39_12710.
  3-Oxotetradecanoyl-[acp] <=> (3R)-3-Hydroxytetradecanoyl-[acyl-carrier protein]. (3R)-3-Hydroxytetradecanoyl-[acyl-carrier protein] + NADP+ <=> 3-Oxotetradecanoyl-[acp] + NADPH + H+ (R04566, EC 1.1.1.100). Catalysed by 3-oxoacyl-[acyl-carrier protein] reductase: KRR39_05070, KRR39_06995, KRR39_07070, KRR39_07605, fabG.
  Tetradecanoyl-[acp] + Malonyl-[acyl-carrier protein] <=> 3-Oxohexadecanoyl-[acp]. Tetradecanoyl-[acp] + Malonyl-[acyl-carrier protein] <=> 3-Oxohexadecanoyl-[acp] + CO2 + Acyl-carrier protein (R04968, EC 2.3.1.179). Catalysed by 3-oxoacyl-[acyl-carrier-protein] synthase II: KRR39_12710.
  3-Oxohexadecanoyl-[acp] <=> (3R)-3-Hydroxypalmitoyl-[acyl-carrier protein]. (3R)-3-Hydroxypalmitoyl-[acyl-carrier protein] + NADP+ <=> 3-Oxohexadecanoyl-[acp] + NADPH + H+ (R04543, EC 1.1.1.100). Catalysed by 3-oxoacyl-[acyl-carrier protein] reductase: KRR39_05070, KRR39_06995, KRR39_07070, KRR39_07605, fabG.
  3-Oxopropanoate <=> 3-Hydroxypropanoate. 3-Hydroxypropanoate + NADP+ <=> 3-Oxopropanoate + NADPH + H+ (R09289, EC 1.1.1.-). Catalysed by 3-hydroxypropanoate dehydrogenase: KRR39_22295.
  3-Hydroxypropionyl-CoA <=> Propenoyl-CoA. 3-Hydroxypropionyl-CoA <=> Propenoyl-CoA + H2O (R03045, EC 4.2.1.17). Catalysed by enoyl-CoA hydratase: KRR39_01615, KRR39_03830, KRR39_18380; 3-hydroxyacyl-CoA dehydrogenase / enoyl-CoA hydratase / 3-hydroxybutyryl-CoA epimerase: KRR39_20990.
  Long-chain trans-2-enoyl-[acyl-carrier protein] => Long-chain acyl-[acyl-carrier protein]. Long-chain acyl-[acyl-carrier protein] + NAD+ <=> Long-chain trans-2-enoyl-[acyl-carrier protein] + NADH + H+ (R13261, EC 1.3.1.118). Catalysed by meromycolic acid enoyl-[acyl-carrier protein] reductase: fabI (KRR39_07650).
  Very-long-chain trans-2-enoyl-[acyl-carrier protein] => Very-long-chain acyl-[acyl-carrier protein]. Very-long-chain acyl-[acyl-carrier protein] + NAD+ <=> Very-long-chain trans-2-enoyl-[acyl-carrier protein] + NADH + H+ (R13265, EC 1.3.1.118). Catalysed by meromycolic acid enoyl-[acyl-carrier protein] reductase: fabI.
  Ultra-long-chain mono-unsaturated trans-2-enoyl-[acyl-carrier protein] <=> Ultra-long-chain mono-unsaturated acyl-[acyl-carrier protein]. Ultra-long-chain mono-unsaturated acyl-[acyl-carrier protein] + NAD+ <=> Ultra-long-chain mono-unsaturated trans-2-enoyl-[acyl-carrier protein] + NADH + H+ (R13269, EC 1.3.1.118). Catalysed by meromycolic acid enoyl-[acyl-carrier protein] reductase: fabI.
  Ultra-long-chain di-unsaturated trans-2-enoyl-[acyl-carrier protein] <=> Ultra-long-chain di-unsaturated acyl-[acyl-carrier protein]. Ultra-long-chain di-unsaturated acyl-[acyl-carrier protein] + NAD+ <=> Ultra-long-chain di-unsaturated trans-2-enoyl-[acyl-carrier protein] + NADH + H+ (R13273, EC 1.3.1.118). Catalysed by meromycolic acid enoyl-[acyl-carrier protein] reductase: fabI.
  OPC8-CoA <=> trans-2-Enoyl-OPC8-CoA. OPC8-CoA + FAD <=> trans-2-Enoyl-OPC8-CoA + FADH2 (R07888, EC 1.3.3.6). Catalysed by acyl-CoA oxidase: KRR39_17550.
  3-Oxo-OPC8-CoA <=> OPC6-CoA. OPC6-CoA + Acetyl-CoA <=> CoA + 3-Oxo-OPC8-CoA (R07891, EC 2.3.1.16). Catalysed by acetyl-CoA acyltransferase: KRR39_07020.
  OPC6-CoA <=> trans-2-Enoyl-OPC6-CoA. OPC6-CoA + FAD <=> trans-2-Enoyl-OPC6-CoA + FADH2 (R07892, EC 1.3.3.6). Catalysed by acyl-CoA oxidase: KRR39_17550.
  3-Oxo-OPC6-CoA <=> OPC4-CoA. OPC4-CoA + Acetyl-CoA <=> CoA + 3-Oxo-OPC6-CoA (R07895, EC 2.3.1.16). Catalysed by acetyl-CoA acyltransferase: KRR39_07020.
  OPC4-CoA <=> trans-2-Enoyl-OPC4-CoA. OPC4-CoA + FAD <=> trans-2-Enoyl-OPC4-CoA + FADH2 (R07896, EC 1.3.3.6). Catalysed by acyl-CoA oxidase: KRR39_17550.
  3-Oxo-OPC4-CoA <=> (+)-7-Isojasmonic acid CoA. (+)-7-Isojasmonic acid CoA + Acetyl-CoA <=> CoA + 3-Oxo-OPC4-CoA (R07899, EC 2.3.1.16). Catalysed by acetyl-CoA acyltransferase: KRR39_07020.
  (2S)-Ethylmalonyl-CoA <=> (2R)-Ethylmalonyl-CoA (R09979, EC 5.1.99.1). Catalysed by methylmalonyl-CoA/ethylmalonyl-CoA epimerase: mce.
  (2R)-Ethylmalonyl-CoA <=> (2S)-Methylsuccinyl-CoA (R09292, EC 5.4.99.63). Catalysed by ethylmalonyl-CoA mutase: KRR39_03630.
  2-Oxoglutarate <=> L-Glutamate. L-Glutamate + NADP+ + H2O <=> 2-Oxoglutarate + Ammonia + NADPH + H+ (R00248, EC 1.4.1.13). Catalysed by glutamate synthase (NADPH) large chain: gltB (KRR39_11415); glutamate synthase (NADPH) small chain: KRR39_11410.
  D-Erythrose 4-phosphate + Glycerone phosphate <=> Sedoheptulose 1,7-bisphosphate. Sedoheptulose 1,7-bisphosphate <=> Glycerone phosphate + D-Erythrose 4-phosphate (R01829, EC 4.1.2.13). Catalysed by fructose-bisphosphate aldolase, class I: KRR39_20435; fructose-bisphosphate aldolase, class II: fbaA.
  5'-Methylthioadenosine <=> S-Methyl-5-thio-D-ribose 1-phosphate. 5'-Methylthioadenosine + Orthophosphate <=> Adenine + S-Methyl-5-thio-D-ribose 1-phosphate (R01402, EC 2.4.2.28). Catalysed by 5'-methylthioadenosine phosphorylase: KRR39_05130; purine-nucleoside/S-methyl-5'-thioadenosine phosphorylase / adenosine deaminase: KRR39_11765.
  Cobalt-sirohydrochlorin <=> Cobalt-factor III. Cobalt-sirohydrochlorin + S-Adenosyl-L-methionine <=> Cobalt-factor III + S-Adenosyl-L-homocysteine (R05808, EC 2.1.1.151). Catalysed by precorrin-2 C20-methyltransferase / precorrin-3B C17-methyltransferase: KRR39_13260.
  Cobalt-precorrin 4 <=> Cobalt-precorrin 5A. Cobalt-precorrin 4 + S-Adenosyl-L-methionine <=> Cobalt-precorrin 5A + S-Adenosyl-L-homocysteine (R05810, EC 2.1.1.271). Catalysed by precorrin-4/cobalt-precorrin-4 C11-methyltransferase: KRR39_13255.
  Cobalt-precorrin 6 <=> Cobalt-dihydro-precorrin 6. Cobalt-precorrin 6 + NADH + H+ <=> Cobalt-dihydro-precorrin 6 + NAD+ (R05812, EC 1.3.1.106). Catalysed by precorrin-6A/cobalt-precorrin-6A reductase: KRR39_13225.
  Cobalt-dihydro-precorrin 6 <=> Cobalt-precorrin 7. Cobalt-dihydro-precorrin 6 + S-Adenosyl-L-methionine <=> Cobalt-precorrin 7 + S-Adenosyl-L-homocysteine + CO2 (R07774, EC 2.1.1.196). Catalysed by precorrin-6B C5,15-methyltransferase / cobalt-precorrin-6B C5,C15-methyltransferase: cbiE.
  Cobalt-precorrin 7 <=> Cobalt-precorrin 8. Cobalt-precorrin 7 + S-Adenosyl-L-methionine <=> Cobalt-precorrin 8 + S-Adenosyl-L-homocysteine (R07775, EC 2.1.1.289). Catalysed by precorrin-6B C5,15-methyltransferase / cobalt-precorrin-6B C5,C15-methyltransferase: cbiE.
  Chorismate <=> 2-Amino-2-deoxyisochorismate. 2-Amino-2-deoxyisochorismate + L-Glutamate <=> Chorismate + L-Glutamine (R08956, EC 2.6.1.86). Catalysed by 2-amino-4-deoxychorismate synthase: KRR39_21195.
  (5S,6S)-6-Amino-5-hydroxycyclohexa-1,3-diene-1-carboxylate <=> (1R,6S)-6-Amino-5-oxocyclohex-2-ene-1-carboxylate (R09707, EC 5.3.3.17). Catalysed by trans-2,3-dihydro-3-hydroxyanthranilate isomerase: KRR39_01350.
  Dolichyl phosphate D-mannose + [Protein]-L-serine <=> (Man)1 (Ser/Thr)1. Dolichyl phosphate D-mannose + [Protein]-L-serine <=> Dolichyl phosphate + G13027 (R07620, EC 2.4.1.109). Catalysed by dolichyl-phosphate-mannose-protein mannosyltransferase: KRR39_00225.
  5-Aminopentanoate <=> 5-Oxopentanoate. 5-Aminopentanoate + 2-Oxoglutarate <=> 5-Oxopentanoate + L-Glutamate (R02274, EC 2.6.1.48). Catalysed by 4-aminobutyrate aminotransferase / (S)-3-amino-2-methylpropionate transaminase / 5-aminovalerate transaminase: gabT.
  5-Oxopentanoate <=> Glutarate. 5-Oxopentanoate + NAD+ + H2O <=> Glutarate + NADH + H+ (R02401, EC 1.2.1.20). Catalysed by succinate-semialdehyde dehydrogenase / glutarate-semialdehyde dehydrogenase: KRR39_16195, KRR39_16795.
  Glutaryl-CoA <=> Crotonoyl-CoA. Glutaryl-CoA + Electron-transferring flavoprotein <=> Crotonoyl-CoA + Reduced electron-transferring flavoprotein + CO2 (R02488, EC 1.3.8.6). Catalysed by glutaryl-CoA dehydrogenase: KRR39_01135, KRR39_12995.
  L-Lysine <=> D-Lysine (R00460, EC 5.1.1.10). Catalysed by amino-acid racemase: KRR39_22870.
  L-2-Aminoadipate 6-semialdehyde <=> L-2-Aminoadipate (R13037). Catalysed by L-aminoadipate-semialdehyde dehydrogenase: KRR39_02390.
  L-2-Aminoadipate <=> 2-Oxoadipate. L-2-Aminoadipate + 2-Oxoglutarate <=> 2-Oxoadipate + L-Glutamate (R01939, EC 2.6.1.39). Catalysed by 2-aminoadipate transaminase: KRR39_20130.
  D-Glycerate <=> 2-Phospho-D-glycerate. D-Glycerate + ATP <=> 2-Phospho-D-glycerate + ADP (R08572, EC 2.7.1.165). Catalysed by glycerate 2-kinase: KRR39_12315.
  N6-(L-1,3-Dicarboxypropyl)-L-lysine <=> L-Lysine. N6-(L-1,3-Dicarboxypropyl)-L-lysine + NAD+ + H2O <=> L-Lysine + 2-Oxoglutarate + NADH + H+ (R00715, EC 1.5.1.7). Catalysed by saccharopine dehydrogenase (NAD+, L-lysine forming): KRR39_09915.
  Glycolate + Oxygen <=> Glyoxylate + Hydrogen peroxide (R00475, EC 1.1.3.15). Catalysed by glycolate dehydrogenase FAD-linked subunit: KRR39_14690, KRR39_16605; glycolate dehydrogenase FAD-binding subunit: KRR39_16600; glycolate dehydrogenase iron-sulfur subunit: glcF (KRR39_16595).
  Glyoxylate + L-Glutamate <=> 2-Oxoglutarate + Glycine. Glycine + 2-Oxoglutarate <=> Glyoxylate + L-Glutamate (R00372, EC 2.6.1.-). Catalysed by 2-aminoadipate transaminase: KRR39_20130.
  Glyoxylate <=> Glycine. L-Alanine + Glyoxylate <=> Pyruvate + Glycine (R00369, EC 2.6.1.-). Catalysed by 2-aminoadipate transaminase: KRR39_20130.
  Malonyl-[acp] methyl ester <=> 3-Ketoglutaryl-[acp] methyl ester. Malonyl-[acp] methyl ester + Malonyl-[acyl-carrier protein] <=> 3-Ketoglutaryl-[acp] methyl ester + CO2 + Acyl-carrier protein (R10115, EC 2.3.1.179). Catalysed by 3-oxoacyl-[acyl-carrier-protein] synthase II: KRR39_12710.
  3-Ketoglutaryl-[acp] methyl ester <=> 3-Hydroxyglutaryl-[acp] methyl ester. 3-Ketoglutaryl-[acp] methyl ester + NADPH + H+ <=> 3-Hydroxyglutaryl-[acp] methyl ester + NADP+ (R10116, EC 1.1.1.100). Catalysed by 3-oxoacyl-[acyl-carrier protein] reductase: KRR39_05070, KRR39_06995, KRR39_07070, KRR39_07605, fabG.
  Glutaryl-[acp] methyl ester <=> 3-Ketopimeloyl-[acp] methyl ester. Glutaryl-[acp] methyl ester + Malonyl-[acyl-carrier protein] <=> 3-Ketopimeloyl-[acp] methyl ester + CO2 + Acyl-carrier protein (R10119, EC 2.3.1.179). Catalysed by 3-oxoacyl-[acyl-carrier-protein] synthase II: KRR39_12710.
  3-Ketopimeloyl-[acp] methyl ester <=> 3-Hydroxypimeloyl-[acp] methyl ester. 3-Ketopimeloyl-[acp] methyl ester + NADPH + H+ <=> 3-Hydroxypimeloyl-[acp] methyl ester + NADP+ (R10120, EC 1.1.1.100). Catalysed by 3-oxoacyl-[acyl-carrier protein] reductase: KRR39_05070, KRR39_06995, KRR39_07070, KRR39_07605, fabG.
  Thiamin monophosphate <=> Thiamin diphosphate. ATP + Thiamin monophosphate <=> ADP + Thiamin diphosphate (R00617, EC 2.7.4.16). Catalysed by thiamine-monophosphate kinase: KRR39_04280.
  2-Methoxy-6-all-trans-polyprenyl-1,4-benzoquinol <=> 5-Methoxy-2-methyl-3-(all-trans-polyprenyl)benzene-1,4-diol. S-Adenosyl-L-methionine + 2-Methoxy-6-all-trans-polyprenyl-1,4-benzoquinol <=> S-Adenosyl-L-homocysteine + 5-Methoxy-2-methyl-3-(all-trans-polyprenyl)benzene-1,4-diol (R09737, EC 2.1.1.201). Catalysed by demethylmenaquinone methyltransferase / 2-methoxy-6-polyprenyl-1,4-benzoquinol methylase: KRR39_16990.
  UDP-glucose <=> UDP-glucuronate. UDP-glucose + H2O + 2 NAD+ <=> UDP-glucuronate + 2 NADH + 2 H+ (R00286, EC 1.1.1.22). Catalysed by UDPglucose 6-dehydrogenase: KRR39_22640.
  Xylitol <=> D-Xylulose. Xylitol + NAD+ <=> D-Xylulose + NADH + H+ (R01896, EC 1.1.1.14). Catalysed by L-iditol 2-dehydrogenase: KRR39_18490, KRR39_19165, KRR39_22275.
  trans-Cinnamate <=> cis-3-(3-Carboxyethenyl)-3,5-cyclohexadiene-1,2-diol. trans-Cinnamate + Oxygen + NADH + H+ <=> cis-3-(3-Carboxyethenyl)-3,5-cyclohexadiene-1,2-diol + NAD+ (R06783, EC 1.14.12.19). Catalysed by 3-phenylpropionate/trans-cinnamate dioxygenase ferredoxin reductase component: KRR39_10645, KRR39_12745; 3-phenylpropionate/trans-cinnamate dioxygenase ferredoxin component: KRR39_07520.
  3-Hydroxy-L-kynurenine <=> 3-Hydroxyanthranilate. 3-Hydroxy-L-kynurenine + H2O <=> 3-Hydroxyanthranilate + L-Alanine (R02668, EC 3.7.1.3). Catalysed by kynureninase: kynU (KRR39_15155).
  (Z)-But-2-ene-1,2,3-tricarboxylate <=> (2S,3R)-3-Hydroxybutane-1,2,3-tricarboxylate. (2S,3R)-3-Hydroxybutane-1,2,3-tricarboxylate <=> (Z)-But-2-ene-1,2,3-tricarboxylate + H2O (R04425, EC 4.2.1.99). Catalysed by aconitate hydratase A / 2-methylisocitrate dehydratase: KRR39_06935.
  Oxaloacetate <=> L-Aspartate. L-Aspartate + 2-Oxoglutarate <=> Oxaloacetate + L-Glutamate (R00355, EC 2.6.1.1). Catalysed by aspartate aminotransferase: KRR39_16065.
  (6Z,9Z,12Z,15Z,18Z,21Z)-Tetracosahexaenoyl-CoA => (2E,6Z,9Z,12Z,15Z,18Z,21Z)-Tetracosaheptaenoyl-CoA. (6Z,9Z,12Z,15Z,18Z,21Z)-Tetracosahexaenoyl-CoA + Oxygen <=> (2E,6Z,9Z,12Z,15Z,18Z,21Z)-Tetracosaheptaenoyl-CoA + Hydrogen peroxide (R07934, EC 1.3.3.6). Catalysed by acyl-CoA oxidase: KRR39_17550.
  (6Z,9Z,12Z,15Z,18Z)-Tetracosapentaenoyl-CoA => (2E,6Z,9Z,12Z,15Z,18Z)-Tetracosahexaenoyl-CoA. (6Z,9Z,12Z,15Z,18Z)-Tetracosapentaenoyl-CoA + Oxygen <=> (2E,6Z,9Z,12Z,15Z,18Z)-Tetracosahexaenoyl-CoA + Hydrogen peroxide (R07950, EC 1.3.3.6). Catalysed by acyl-CoA oxidase: KRR39_17550.
  Anthraniloyl-CoA <=> 2-Methylquinolin-4-ol. Anthraniloyl-CoA + 2 Malonyl-CoA <=> 2-Methylquinolin-4-ol + 3 CO2 + 3 CoA (R12049, EC 2.3.1.-). Catalysed by acyl carrier protein: KRR39_12705.
  Indoleglycerol phosphate <=> Indole. Indoleglycerol phosphate <=> Indole + D-Glyceraldehyde 3-phosphate (R02340, EC 4.2.1.20). Catalysed by tryptophan synthase alpha chain: trpA; tryptophan synthase beta chain: trpB; tryptophan synthase beta chain: KRR39_04085.
  Acetate <=> Acetyl-CoA. ATP + Acetate + CoA <=> AMP + Diphosphate + Acetyl-CoA (R00235, EC 6.2.1.1). Catalysed by acetyl-CoA synthetase: acs (KRR39_18695).
  5,10-Methylenetetrahydrofolate <=> 5-Methyltetrahydrofolate. 5-Methyltetrahydrofolate + NAD+ <=> 5,10-Methylenetetrahydrofolate + NADH + H+ (R07168, EC 1.5.1.54). Catalysed by methylenetetrahydrofolate reductase (NADH): KRR39_11685, metF (KRR39_11925).
  2-Oxo-3-hydroxy-4-phosphobutanoate <=> O-Phospho-4-hydroxy-L-threonine. O-Phospho-4-hydroxy-L-threonine + 2-Oxoglutarate <=> 2-Oxo-3-hydroxy-4-phosphobutanoate + L-Glutamate (R05085, EC 2.6.1.52). Catalysed by phosphoserine aminotransferase: serC.
  Pyridoxine phosphate <=> Pyridoxal phosphate. Pyridoxine phosphate + Oxygen <=> Hydrogen peroxide + Pyridoxal phosphate (R00278, EC 1.4.3.5). Catalysed by pyridoxamine 5'-phosphate oxidase: pdxH (KRR39_23510).
  Thiamin monophosphate <=> Thiamine. Thiamin monophosphate + H2O <=> Thiamine + Orthophosphate (R02135, EC 3.1.3.100). Catalysed by ribosome biogenesis GTPase / thiamine phosphate phosphatase: rsgA (KRR39_03340).
  3-Ureidopropionate <=> beta-Alanine. 3-Ureidopropionate + H2O <=> beta-Alanine + CO2 + Ammonia (R00905, EC 3.5.1.6). Catalysed by beta-ureidopropionase / N-carbamoyl-L-amino-acid hydrolase: KRR39_21685.
  (R)-3-Ureidoisobutyrate <=> (R)-3-Amino-2-methylpropanoate. (R)-3-Ureidoisobutyrate + H2O <=> (R)-3-Amino-2-methylpropanoate + CO2 + Ammonia (R04666, EC 3.5.1.6). Catalysed by beta-ureidopropionase / N-carbamoyl-L-amino-acid hydrolase: KRR39_21685.
  N-Carbamoyl-L-aspartate <=> (S)-Dihydroorotate. (S)-Dihydroorotate + H2O <=> N-Carbamoyl-L-aspartate (R01993, EC 3.5.2.3). Catalysed by dihydroorotase: KRR39_06470.
  (S)-Dihydroorotate <=> Orotate. (S)-Dihydroorotate + Quinone <=> Orotate + Hydroquinone (R01868, EC 1.3.5.2). Catalysed by dihydroorotate dehydrogenase: KRR39_06490.
  (S)-Dihydroorotate <=> Orotate. (S)-Dihydroorotate + NAD+ <=> Orotate + H+ + NADH (R01869, EC 1.3.1.14). Catalysed by dihydroorotate dehydrogenase electron transfer subunit: KRR39_06495; dihydroorotate dehydrogenase (NAD+) catalytic subunit: KRR39_06500.
  (S)-Malate <=> Glyoxylate. (S)-Malate + CoA <=> Acetyl-CoA + H2O + Glyoxylate (R00472, EC 2.3.3.9). Catalysed by malate synthase: KRR39_16615.
  (2S)-2-Phospholactate <=> (2S)-Lactyl-2-diphospho-5'-guanosine. (2S)-2-Phospholactate + GTP <=> (2S)-Lactyl-2-diphospho-5'-guanosine + Diphosphate (R09397, EC 2.7.7.68). Catalysed by 2-phospho-L-lactate/phosphoenolpyruvate guanylyltransferase: cofC (KRR39_04245).
  (2S)-Lactyl-2-diphospho-5'-guanosine + 7,8-Didemethyl-8-hydroxy-5-deazariboflavin <=> Coenzyme F420-0. 7,8-Didemethyl-8-hydroxy-5-deazariboflavin + (2S)-Lactyl-2-diphospho-5'-guanosine <=> Coenzyme F420-0 + GMP (R09398, EC 2.7.8.28). Catalysed by LPPG:FO 2-phospho-L-lactate transferase: cofD (KRR39_14595).
  Nicotinate <=> 6-Hydroxynicotinate. Nicotinate + H2O + 2 Ferricytochrome <=> 6-Hydroxynicotinate + 2 Ferrocytochrome + 2 H+ (R09473, EC 1.17.2.1). Catalysed by nicotinate dehydrogenase subunit A: KRR39_16815.
  L-Threonine <=> 2-Oxobutanoate. L-Threonine <=> 2-Oxobutanoate + Ammonia (R00996, EC 4.3.1.19). Catalysed by threonine dehydratase: ilvA (KRR39_00580).
  6-Amino-6-deoxyfutalosine <=> Futalosine. 6-Amino-6-deoxyfutalosine + H2O <=> Futalosine + Ammonia (R10695, EC 3.5.4.40). Catalysed by aminodeoxyfutalosine deaminase: KRR39_13760.
  Very-long-chain acyl-CoA <=> Very-long-chain alpha-carboxyacyl-CoA. ATP + Very-long-chain acyl-CoA + HCO3- <=> ADP + Orthophosphate + Very-long-chain alpha-carboxyacyl-CoA (R13256, EC 6.4.1.-). Catalysed by acetyl-CoA/propionyl-CoA/long-chain acyl-CoA carboxylase, biotin carboxylase, biotin carboxyl carrier protein: KRR39_14820, KRR39_19650; propionyl-CoA/long-chain acyl-CoA carboxylase carboxyl transferase subunit: KRR39_14750.
  (2R)-3-Sulfolactate <=> 3-Sulfopyruvate. (2R)-3-Sulfolactate + NAD+ <=> 3-Sulfopyruvate + NADH + H+ (R07136, EC 1.1.1.37). Catalysed by malate dehydrogenase: KRR39_15115.
  Propanoyl-CoA <=> Propenoyl-CoA. Propanoyl-CoA + Oxygen <=> Propenoyl-CoA + Hydrogen peroxide (R12356, EC 1.3.3.6). Catalysed by acyl-CoA oxidase: KRR39_17550.
  O-Phospho-L-homoserine <=> L-Threonine. O-Phospho-L-homoserine + H2O <=> L-Threonine + Orthophosphate (R01466, EC 4.2.3.1). Catalysed by threonine synthase: KRR39_03225, thrC (KRR39_03520).
  Nitrate <=> Nitrite. Nitrite + Acceptor + H2O <=> Nitrate + Reduced acceptor (R00798, EC 1.7.99.-). Catalysed by nitrate reductase / nitrite oxidoreductase, beta subunit: narH (KRR39_09095); nitrate reductase gamma subunit: narI (KRR39_09085).
  L-Ribulose 5-phosphate <=> D-Xylulose 5-phosphate (R05850, EC 5.1.3.4). Catalysed by L-ribulose-5-phosphate 4-epimerase: KRR39_19020.
  Trimethylamine <=> 2-(Methylthio)ethanesulfonate. Trimethylamine + Coenzyme M <=> 2-(Methylthio)ethanesulfonate + Dimethylamine (R09124, EC 2.1.1.250). Catalysed by trimethylamine---corrinoid protein Co-methyltransferase: KRR39_11650.
  Acetoacetate <=> (R)-3-Hydroxybutanoate. (R)-3-Hydroxybutanoate + NAD+ <=> Acetoacetate + NADH + H+ (R01361, EC 1.1.1.30). Catalysed by 3-hydroxybutyrate dehydrogenase: KRR39_23360.
  L-Serine <=> Pyruvate. L-Serine <=> Pyruvate + Ammonia (R00220, EC 4.3.1.19). Catalysed by threonine dehydratase: ilvA.
  Decaprenol phosphate + UDP-N-acetyl-D-glucosamine <=> GlcNAc-pyrophosphoryldecaprenol. UDP-N-acetyl-D-glucosamine + Decaprenol phosphate <=> UMP + GlcNAc-pyrophosphoryldecaprenol (R12075, EC 2.7.8.35). Catalysed by UDP-GlcNAc:undecaprenyl-phosphate/decaprenyl-phosphate GlcNAc-1-phosphate transferase: KRR39_03555.

This pathway is Metabolic pathways - Nocardioides panacis.
KEGG pathway nps01100
